Cardiolipin Biosynthesis CL(i-12:0/a-13:0/i-22:0/i-21:0)[rac] (SMP0357426)

Organism: Homo sapiens
Category: Metabolite Pathway / Metabolic

Summary:
Cardiolipin (CL) is an important component of the inner mitochondrial membrane where it constitutes about 20% of the total lipid composition. It is essential for the optimal function of numerous enzymes that are involved in mitochondrial energy metabolism (Wikipedia). Cardiolipin biosynthesis occurs mainly in the mitochondria, but there also exists an alternative synthesis route for CDP-diacylglycerol that takes place in the endoplasmic reticulum. This second route may supplement this pathway. All membrane-localized enzymes are coloured dark green in the image. First, dihydroxyacetone phosphate (or glycerone phosphate) from glycolysis is used by the cytosolic enzyme glycerol-3-phosphate dehydrogenase [NAD(+)] to synthesize sn-glycerol 3-phosphate. Second, the mitochondrial outer membrane enzyme glycerol-3-phosphate acyltransferase esterifies an acyl-group to the sn-1 position of sn-glycerol 3-phosphate to form 1-acyl-sn-glycerol 3-phosphate (lysophosphatidic acid or LPA). Third, the enzyme 1-acyl-sn-glycerol-3-phosphate acyltransferase converts LPA into phosphatidic acid (PA or 1,2-diacyl-sn-glycerol 3-phosphate) by esterifying an acyl-group to the sn-2 position of the glycerol backbone. PA is then transferred to the inner mitochondrial membrane to continue cardiolipin synthesis. Fourth, magnesium-dependent phosphatidate cytidylyltransferase catalyzes the conversion of PA into CDP-diacylglycerol. Fifth, CDP-diacylglycerol--glycerol-3-phosphate 3-phosphatidyltransferase synthesizes phosphatidylglycerophosphate (PGP). Sixth, phosphatidylglycerophosphatase and protein-tyrosine phosphatase dephosphorylates PGP to form phosphatidylglycerol (PG). Last, cardiolipin synthase catalyzes the synthesis of cardiolipin by transferring a phosphatidyl group from a second CDP-diacylglycerol to PG. It requires a divalent metal cation cofactor.

Reactions among these elements:
1. Dihydroxyacetone phosphate + NADH => Glycerol 3-phosphate + NAD; catalyst: Glycerol-3-phosphate dehydrogenase [NAD(+)], cytoplasmic (GPD1)
2. Isododecanoyl-CoA + Glycerol 3-phosphate => Coenzyme A + LysoPA(i-12:0/0:0); catalyst: Glycerol-3-phosphate acyltransferase (GPAM)
3. LysoPA(i-12:0/0:0) + Anteisotridecanoyl-CoA => PA(i-12:0/a-13:0) + Coenzyme A; catalyst: 1-Acyl-sn-glycerol-3-phosphate acyltransferase epsilon (AGPAT5)
4. Cytidine triphosphate + PA(i-12:0/a-13:0) => Pyrophosphate + CDP-DG(i-12:0/a-13:0); catalyst: Phosphatidate cytidylyltransferase 2 (CDS2)
5. CDP-DG(i-12:0/a-13:0) + Glycerol 3-phosphate => PGP(i-12:0/a-13:0) + Cytidine monophosphate; catalyst: CDP-diacylglycerol--glycerol-3-phosphate 3-phosphatidyltransferase, mitochondrial (PGS1)

Proteins:
Glycerol-3-phosphate dehydrogenase [NAD(+)], cytoplasmic (GPD1, P21695); 1-Acyl-sn-glycerol-3-phosphate acyltransferase epsilon (AGPAT5, Q9NUQ2); Phosphatidate cytidylyltransferase 2 (CDS2, O95674); CDP-diacylglycerol--glycerol-3-phosphate 3-phosphatidyltransferase, mitochondrial (PGS1, Q32NB8); Phosphatidylglycerophosphatase and protein-tyrosine phosphatase 1 (PTPMT1, Q8WUK0); Cardiolipin synthase (CRLS1, Q9UJA2); Glycerol-3-phosphate acyltransferase

Genes in the diagram:
GPAM

Metabolites:
Anteisotridecanoyl-CoA; CDP-DG(i-12:0/a-13:0); CDP-DG(i-22:0/i-21:0); Coenzyme A; Cytidine monophosphate; Cytidine triphosphate; Dihydroxyacetone phosphate; Glycerol 3-phosphate; Hydrogen Ion; Isododecanoyl-CoA; LysoPA(i-12:0/0:0); NAD; NADH; PA(i-12:0/a-13:0); PG(16:0/16:0); PGP(i-12:0/a-13:0); Phosphate; Pyrophosphate; Water

References:
PMID 16678169, PMID 21173190, PMID 22409430, PMID 16460752, PMID 24549054, PMID 7772607, PMID 14702039, PMID 17974005